# Cardiolipin Biosynthesis CL(16:1(9Z)/16:1(9Z)/18:0/22:5(4Z,7Z,10Z,13Z,16Z)) (SMP0209760)

Organism: Homo sapiens
Category: Metabolite Pathway / Metabolic

## Summary
Cardiolipin (CL) is an important component of the inner mitochondrial membrane where it constitutes about 20% of the total lipid composition. It is essential for the optimal function of numerous enzymes that are involved in mitochondrial energy metabolism (Wikipedia). Cardiolipin biosynthesis occurs mainly in the mitochondria, but there also exists an alternative synthesis route for CDP-diacylglycerol that takes place in the endoplasmic reticulum. This second route may supplement this pathway. All membrane-localized enzymes are coloured dark green in the image. First, dihydroxyacetone phosphate (or glycerone phosphate) from glycolysis is used by the cytosolic enzyme glycerol-3-phosphate dehydrogenase [NAD(+)] to synthesize sn-glycerol 3-phosphate. Second, the mitochondrial outer membrane enzyme glycerol-3-phosphate acyltransferase esterifies an acyl-group to the sn-1 position of sn-glycerol 3-phosphate to form 1-acyl-sn-glycerol 3-phosphate (lysophosphatidic acid or LPA). Third, the enzyme 1-acyl-sn-glycerol-3-phosphate acyltransferase converts LPA into phosphatidic acid (PA or 1,2-diacyl-sn-glycerol 3-phosphate) by esterifying an acyl-group to the sn-2 position of the glycerol backbone. PA is then transferred to the inner mitochondrial membrane to continue cardiolipin synthesis. Fourth, magnesium-dependent phosphatidate cytidylyltransferase catalyzes the conversion of PA into CDP-diacylglycerol. Fifth, CDP-diacylglycerol--glycerol-3-phosphate 3-phosphatidyltransferase synthesizes phosphatidylglycerophosphate (PGP). Sixth, phosphatidylglycerophosphatase and protein-tyrosine phosphatase dephosphorylates PGP to form phosphatidylglycerol (PG). Last, cardiolipin synthase catalyzes the synthesis of cardiolipin by transferring a phosphatidyl group from a second CDP-diacylglycerol to PG. It requires a divalent metal cation cofactor.

## Proteins
Glycerol-3-phosphate dehydrogenase [NAD(+)], cytoplasmic (GPD1, P21695); 1-Acyl-sn-glycerol-3-phosphate acyltransferase epsilon (AGPAT5, Q9NUQ2); Phosphatidate cytidylyltransferase 2 (CDS2, O95674); CDP-diacylglycerol--glycerol-3-phosphate 3-phosphatidyltransferase, mitochondrial (PGS1, Q32NB8); Phosphatidylglycerophosphatase and protein-tyrosine phosphatase 1 (PTPMT1, Q8WUK0); Cardiolipin synthase (CRLS1, Q9UJA2)

## Metabolites
CDP-DG(16:1(9Z)/16:1(9Z)); CDP-DG(18:0/22:5(4Z,7Z,10Z,13Z,16Z)); Cytidine monophosphate; Cytidine triphosphate; Dihydroxyacetone phosphate; Glycerol 3-phosphate; LysoPA(16:1(9Z)/0:0); NAD; NADH; PA(16:1(9Z)/16:1(9Z)); Palmitoleyl-CoA; PG(16:0/16:0); PGP(16:1(9Z)/16:1(9Z))

## Reactions among these elements
1. Dihydroxyacetone phosphate + NADH => Glycerol 3-phosphate + NAD; catalyst: Glycerol-3-phosphate dehydrogenase [NAD(+)], cytoplasmic (GPD1)
2. Palmitoleyl-CoA + Glycerol 3-phosphate => Coenzyme A + LysoPA(16:1(9Z)/0:0); catalyst: Glycerol-3-phosphate acyltransferase (GPAM), glycerol-3-phosphate acyltransferase
3. LysoPA(16:1(9Z)/0:0) + Palmitoleyl-CoA => PA(16:1(9Z)/16:1(9Z)) + Coenzyme A; catalyst: 1-Acyl-sn-glycerol-3-phosphate acyltransferase epsilon (AGPAT5)
4. Cytidine triphosphate + PA(16:1(9Z)/16:1(9Z)) => Pyrophosphate + CDP-DG(16:1(9Z)/16:1(9Z)); catalyst: Phosphatidate cytidylyltransferase 2 (CDS2)
5. CDP-DG(16:1(9Z)/16:1(9Z)) + Glycerol 3-phosphate => PGP(16:1(9Z)/16:1(9Z)) + Cytidine monophosphate; catalyst: CDP-diacylglycerol--glycerol-3-phosphate 3-phosphatidyltransferase, mitochondrial (PGS1)

## References
PMID 16678169, PMID 21173190, PMID 22409430, PMID 16460752, PMID 24549054, PMID 7772607, PMID 14702039, PMID 17974005